formaldehyde assimilation I (serine pathway) in an organism or community that the file does not name
Subsystem of ecoli_k12 (kshitijtandon/fisabio-gapseq-workshop), a genome-scale metabolic model of an organism or community that the file does not name. It holds 12 reactions and 12 genes.

- NAD + L-Malate <-> H+ + NADH + Oxaloacetate in the cytosol. (S)-malate:NAD+ oxidoreductase (EC 1.1.1.37), encoded by NP_417703.1.
- ATP + CoA + L-Malate -> Phosphate + ADP + Malyl-CoA in the cytosol. (S)-Malate:CoA ligase (ADP-forming) (EC 6.2.1.9), encoded by NP_415256.1 and NP_415257.1.
- NAD + Glycerate <-> H+ + NADH + Hydroxypyruvate in the cytosol. D-Glycerate:NAD+ 2-oxidoreductase (EC 1.1.1.81), encoded by NP_415551.2 or NP_418009.2.
- NADP + Glycerate <-> H+ + NADPH + Hydroxypyruvate in the cytosol. D-Glycerate:NADP+ 2-oxidoreductase (EC 1.1.1.81), encoded by NP_415551.2 or NP_418009.2.
- H2O + DPG -> Phosphate + 2 H+ + 3-Phosphoglycerate in the cytosol. 2,3-bisphospho-D-glycerate 2-phosphohydrolase (EC 5.4.2.11, 3.1.3.13), encoded by NP_415276.1.
- 2-Phospho-D-glycerate <-> 3-Phosphoglycerate in the cytosol. 2-Phospho-D-glycerate 2,3-phosphomutase (EC 5.4.2.12), encoded by NP_415276.1 or NP_418069.1.
- 3-Phospho-D-erythronate <-> H2O + Phosphoenol-4-deoxy-3-tetrulosonate in the cytosol. 3-Phospho-D-erythronate hydro-lyase (EC 4.2.1.11), encoded by NP_417259.1.
- ATP + Glycerate -> H+ + ADP + 2-Phospho-D-glycerate in the cytosol. ATP:(R)-glycerate 2-phosphotransferase (EC 2.7.1.165), encoded by NP_415047.1 or NP_417593.4.
- 2-Phospho-D-glycerate <-> H2O + Phosphoenolpyruvate in the cytosol. 2-phospho-D-glycerate hydro-lyase (phosphoenolpyruvate-forming) (EC 4.2.1.11), encoded by NP_417259.1.
- H2O + CO2 + Phosphoenolpyruvate -> Phosphate + H+ + Oxaloacetate in the cytosol. phosphate:oxaloacetate carboxy-lyase (adding phosphate;phosphoenolpyruvate-forming) (EC 4.1.1.31), encoded by NP_418391.1.
- H2O + Glycine + 5-10-Methylenetetrahydrofolate <-> L-Serine + Tetrahydrofolate in the cytosol. 5,10-Methylenetetrahydrofolate:glycine hydroxymethyltransferase (EC 2.1.2.1), encoded by NP_417046.1.
- L-Serine + H4MPT -> H2O + Glycine + 5,10-Methylenetetrahydromethanopterin in the cytosol. 5,10-methylenetetrahydromethanopterin:glycine hydroxymethyltransferase (EC 2.1.2.1), encoded by NP_417046.1. Closed in the default model.